AGORA2 Salmonella enterica subsp enterica serovar 4512i str CVM23701: Phenylalanine metabolism
Organism: Salmonella enterica subsp enterica serovar 4512i str CVM23701
20 reactions and 36 genes.

1. 3-deoxy-D-arabino-heptulosonate 7-phosphate synthetase, EC 4.1.2.15
   D-Erythrose 4-phosphate + H2O + Phosphoenolpyruvate → 2-Dehydro-3-deoxy-D-arabino-heptonate 7-phosphate + phosphate  (cytosol)
   Genes: (SE451236_RS19745 or SE451236_RS12760 or SE451236_RS09910) and unknown genes
   MetaNetX MNXR1486

2. 3-dehydroquinate synthase, EC 4.2.3.4
   2-Dehydro-3-deoxy-D-arabino-heptonate 7-phosphate → 3-Dehydroquinate + phosphate  (cytosol)
   Genes: WP_000439828.1 or SE451236_RS03460
   MetaNetX MNXR1594

3. 3-dehydroquinate dehydratase, irreversible, EC 4.2.1.10
   3-Dehydroquinate → 3-Dehydroshikimate + H2O  (cytosol)
   Genes: SE451236_RS12815
   MetaNetX MNXR55233

4. shikimate dehydrogenase, EC 1.1.1.25
   3-Dehydroshikimate + H+ + NADPH ⇌ NADP+ + Shikimate  (cytosol)
   Genes: SE451236_RS03885 or SE451236_RS12820 or WP_000166709.1 or SE451236_RS01580 or WP_000451193.1 or WP_000383490.1
   MetaNetX MNXR55917

5. shikimate:NAD+ 3-oxidoreductase
   NAD+ + Shikimate ⇌ 3-Dehydroshikimate + H+ + NADH  (cytosol)
   Genes: WP_000383490.1

6. shikimate kinase, EC 2.7.1.71
   ATP + Shikimate → ADP + H+ + Shikimate 5-phosphate  (cytosol)
   Genes: (SE451236_RS23640 or SE451236_RS03455) or SE451236_RS08040 or (WP_000818621.1 or WP_000983569.1)
   MetaNetX MNXR4842

7. 3-phosphoshikimate 1-carboxyvinyltransferase, EC 2.5.1.19
   Phosphoenolpyruvate + Shikimate 5-phosphate ⇌ 5-O-(1-Carboxyvinyl)-3-phosphoshikimate + phosphate  (cytosol)
   Genes: SE451236_RS10815
   MetaNetX MNXR4464

8. chorismate synthase, EC 4.2.3.5
   5-O-(1-Carboxyvinyl)-3-phosphoshikimate → chorismate + phosphate  (cytosol)
   Genes: SE451236_RS18290 or WP_000918456.1
   MetaNetX MNXR1160

9. chorismate mutase, EC 5.4.99.5
   chorismate → Prephenate  (cytosol)
   Genes: WP_000617985.1 or SE451236_RS12360
   MetaNetX MNXR1159

10. L-arogenate aminotransferase
   L-Arogenate + 2-Oxoglutarate ⇌ L-glutamate + Prephenate  (cytosol)
   Genes: WP_000581214.1 or SE451236_RS22385

11. Phenylalanine Transaminase, EC 2.6.1.1, 2.6.1.42, 2.6.1.5, 2.6.1.57, 2.6.1.58, 2.6.1.9
   2-Oxoglutarate + L-phenylalanine ⇌ L-glutamate + keto-phenylpyruvate  (cytosol)
   Genes: SE451236_RS04265 or (unknown gene and (WP_000102713.1 or SE451236_RS16725))
   Rhea 25155; KEGG R00694; MetaNetX MNXR102631

12. L-arogenate:2-oxoglutarate aminotransferase, EC 2.6.1.57
   L-Arogenate + Oxaloacetate ⇌ L-aspartate + Prephenate  (cytosol)
   Genes: SE451236_RS04265 or SE451236_RS12535
   MetaNetX MNXR8691

13. prephenate dehydratase, EC 4.2.1.51
   H+ + Prephenate → CO2 + H2O + keto-phenylpyruvate  (cytosol)
   Genes: SE451236_RS19730
   MetaNetX MNXR4404

14. L-quinate:NADP+ 3-oxidoreductase
   NADP+ + Quinate ⇌ 3-Dehydroquinate + H+ + NADPH  (cytosol)
   Genes: WP_000383490.1

15. Quinate:NAD+ 5-oxidoreductase
   NAD+ + Quinate ⇌ 3-Dehydroquinate + H+ + NADH  (cytosol)
   Genes: WP_000383490.1

16. 2-hydroxy-6-ketonona-2,4-dienedioic acid hydrolase, EC 3.7.1.-
   H2O + 2-Hydroxy-6-oxonona-2,4-diene-1,9-dioate → H+ + 2-Oxopent-4-enoate + Succinate  (cytosol)
   Genes: WP_001098914.1 or SE451236_RS16500
   MetaNetX MNXR71753

17. 2-hydroxy-6-ketononotrienedioate hydrolase, EC 3.7.1.14
   H2O + 2-hydroxy-6-ketononatrienedioate → Fumarate + H+ + 2-Oxopent-4-enoate  (cytosol)
   Genes: SE451236_RS16500 or WP_001098914.1
   MetaNetX MNXR79300

18. L-Phenylalanine Carboxy-Lyase, EC 4.1.1.28, 4.1.1.53
   H+ + L-phenylalanine → CO2 + 2-phenylethanamine  (cytosol)
   Genes: WP_001005548.1 or SE451236_RS00295
   Rhea 19720; KEGG R00699; MetaNetX MNXR102650

19. Phenethylamine Oxidase, EC 1.4.3.21, 1.4.3.4, 1.4.3.6
   H2O + O2 + 2-phenylethanamine → Hydrogen peroxide + Ammonium + phenylacetaldehyde  (cytosol)
   Genes: WP_001094307.1
   Rhea 25268; KEGG R02613; MetaNetX MNXR102461

20. L-Phenylalanine ammonia-lyase
   L-phenylalanine ⇌ trans-Cinnamate + Ammonium  (cytosol)
   Genes: SE451236_RS10065 or WP_001095227.1